# Phosphotransferase system (PTS) - Pseudomonas sp. HS6
KEGG pathway pshs02060
Organism: Pseudomonas sp. HS6 (Prokaryotes > Bacteria > other Gammaproteobacteria > Pseudomonas)
Projected from a reference pathway through KEGG orthologs, so not all of it need apply to this organism.
Class: Environmental Information Processing > Membrane transport

Interactions and regulation (reference wiring, genes placed by orthology):
- Key: -> activation, -| inhibition, => induced expression, =| repressed expression, --- binding, -+- dissociation, ..> indirect effect, -/- lost interaction, ... state change.
- ptsP -> JJN09_03360 [fruA] (phosphorylation)
- pfkB is linked to beta-D-Fructose 1,6-bisphosphate (relation type not given)
- N-Acetyl-D-glucosamine is linked to JJN09_02325 [nagE] (relation type not given)
- JJN09_02325 [nagE] is linked to N-Acetyl-D-glucosamine 6-phosphate (relation type not given)
- ptsP -> JJN09_03065 [ptsO] (phosphorylation)
- JJN09_03065 [ptsO] -> ptsN (phosphorylation)
- Nitrogen is linked to ptsN (relation type not given)

Genes:
- JJN09_02325: PTS transporter subunit EIIC [K02804; EC 2.7.1.193]
- ptsP (JJN09_02320): phosphoenolpyruvate--protein phosphotransferase [K23993; EC 2.7.3.9, 2.7.1.202]
- ptsP (JJN09_03370): phosphoenolpyruvate--protein phosphotransferase [K23993; EC 2.7.3.9, 2.7.1.202]
- JJN09_03360: PTS fructose-like transporter subunit IIB [K02770; EC 2.7.1.202]
- pfkB (JJN09_03365): 1-phosphofructokinase [K00882; EC 2.7.1.56]
- ptsP (JJN09_21480): phosphoenolpyruvate--protein phosphotransferase [K08484; EC 2.7.3.9]
- JJN09_03065: HPr family phosphocarrier protein [K08485]
- ptsN (JJN09_03055): PTS IIA-like nitrogen regulatory protein PtsN [K02806; EC 2.7.1.-]
